Acyl-CoA hydrolysis in Homo sapiens
Subsystem of blankName (QuantitativeBiology/ai-hackathon-humangem), a genome-scale metabolic model of Homo sapiens. It holds 68 reactions and 9 genes.

- H2O + propanoyl-CoA => CoA + H+ + propanoate in the cytosol. Propanoyl-CoA hydrolase (EC 3.1.2.2), encoded by ACOT7. PMID 11013297, 11013297.
- H2O + lauroyl-CoA => CoA + H+ + lauric acid in the cytosol. Lauroyl-CoA hydrolase (EC 3.1.2.2), encoded by ACOT1 or ACOT7 or BAAT or ACOT13.
- H2O + tridecanoyl-CoA => CoA + H+ + tridecylic acid in the cytosol. Tridecanoyl-CoA hydrolase (EC 3.1.2.2), encoded by ACOT1 or ACOT7 or BAAT or ACOT13.
- H2O + myristoyl-CoA => CoA + H+ + myristic acid in the cytosol. Myristoyl-CoA hydrolase (EC 3.1.2.2), encoded by ACOT1 or ACOT7 or BAAT or ACOT13 or THEM4.
- (9E)-tetradecenoyl-CoA + H2O => (9E)-tetradecenoic acid + CoA + H+ in the cytosol. (9E)-tetradecenoyl-CoA hydrolase (EC 3.1.2.2), encoded by ACOT1 or ACOT7 or BAAT or ACOT13 or THEM4.
- (7Z)-tetradecenoyl-CoA + H2O => (7Z)-tetradecenoic acid + CoA + H+ in the cytosol. (7Z)-tetradecenoyl-CoA hydrolase (EC 3.1.2.2), encoded by ACOT1 or ACOT7 or BAAT or ACOT13 or THEM4.
- 5-tetradecenoyl-CoA + H2O => CoA + H+ + physeteric acid in the cytosol. 5-tetradecenoyl-CoA hydrolase (EC 3.1.2.2), encoded by ACOT1 or ACOT7 or BAAT or ACOT13 or THEM4.
- H2O + pentadecanoyl-CoA => CoA + H+ + pentadecylic acid in the cytosol. Pentadecanoyl-CoA hydrolase (EC 3.1.2.2), encoded by ACOT1 or ACOT7 or BAAT or ACOT13 or THEM4.
- H2O + palmitoyl-CoA => CoA + H+ + palmitate in the cytosol. Palmitoyl-CoA hydrolase (EC 3.1.2.2), encoded by ACOT1 or ACOT7 or BAAT or ACOT13 or THEM4.
- H2O + palmitoleoyl-CoA => CoA + H+ + palmitolate in the cytosol. Palmitoleoyl-CoA hydrolase (EC 3.1.2.2), encoded by ACOT1 or ACOT7 or BAAT or ACOT13 or THEM4.
- 7-hexadecenoyl-CoA + H2O => 7-palmitoleic acid + CoA + H+ in the cytosol. 7-hexadecenoyl-CoA hydrolase (EC 3.1.2.2), encoded by ACOT1 or ACOT7 or BAAT or ACOT13 or THEM4.
- H2O + heptadecanoyl-CoA => CoA + H+ + margaric acid in the cytosol. Heptadecanoyl-CoA hydrolase (EC 3.1.2.2), encoded by ACOT1 or ACOT7 or BAAT or ACOT13 or THEM4.
- (10Z)-heptadecenoyl-CoA + H2O => (10Z)-heptadecenoic acid + CoA + H+ in the cytosol. (10Z)-heptadecenoyl-CoA hydrolase (EC 3.1.2.2), encoded by ACOT1 or ACOT7 or BAAT or ACOT13 or THEM4.
- 9-heptadecenoyl-CoA + H2O => 9-heptadecylenic acid + CoA + H+ in the cytosol. 9-heptadecenoyl-CoA hydrolase (EC 3.1.2.2), encoded by ACOT1 or ACOT7 or BAAT or ACOT13 or THEM4.
- H2O + stearoyl-CoA => CoA + H+ + stearate in the cytosol. Stearoyl-CoA hydrolase (EC 3.1.2.2), encoded by ACOT1 or ACOT7 or BAAT or ACOT13 or THEM4. PMID 10092594, 9153233, 16103133, 16940157, 16103133, 16940157, 10578051, 16103133, 16940157, 16103133, 16940157, 16103133, 16940157, 16940157.
- (13Z)-octadecenoyl-CoA + H2O => (13Z)-octadecenoic acid + CoA + H+ in the cytosol. (13Z)-octadecenoyl-CoA hydrolase (EC 3.1.2.2), encoded by ACOT1 or ACOT7 or BAAT or ACOT13 or THEM4.
- cis-vaccenoyl-CoA + H2O => cis-vaccenic acid + CoA + H+ in the cytosol. Cis-vaccenoyl-CoA hydrolase (EC 3.1.2.2), encoded by ACOT1 or ACOT7 or BAAT or ACOT13 or THEM4.
- H2O + oleoyl-CoA => CoA + H+ + oleate in the cytosol. Oleoyl-CoA hydrolase (EC 3.1.2.2), encoded by ACOT1 or ACOT7 or BAAT or ACOT13 or THEM4.
- (9E)-octadecenoyl-CoA + H2O => CoA + elaidate + H+ in the cytosol. (9E)-octadecenoyl-CoA hydrolase (EC 3.1.2.2), encoded by ACOT1 or ACOT7 or BAAT or ACOT13 or THEM4.
- (7Z)-octadecenoyl-CoA + H2O => (7Z)-octadecenoic acid + CoA + H+ in the cytosol. (7Z)-octadecenoyl-CoA hydrolase (EC 3.1.2.2), encoded by ACOT1 or ACOT7 or BAAT or ACOT13 or THEM4.
- (6Z,9Z)-octadecadienoyl-CoA + H2O => (6Z,9Z)-octadecadienoic acid + CoA + H+ in the cytosol. (6Z,9Z)-octadecadienoyl-CoA hydrolase (EC 3.1.2.2), encoded by ACOT1 or ACOT7 or BAAT or ACOT13 or THEM4.
- H2O + nonadecanoyl-CoA => CoA + H+ + nonadecylic acid in the cytosol. Nonadecanoyl-CoA hydrolase (EC 3.1.2.2), encoded by ACOT1 or BAAT or ACOT6.
- eicosanoyl-CoA + H2O => CoA + eicosanoate + H+ in the cytosol. Eicosanoyl-CoA hydrolase (EC 3.1.2.2), encoded by ACOT1 or BAAT or ACOT6. PMID 10092594, 9153233, 16103133, 16940157, 16103133, 16940157, 10578051, 16103133, 16940157, 16103133, 16940157, 16103133, 16940157, 16940157.
- (13Z)-eicosenoyl-CoA + H2O => (13Z)-eicosenoic acid + CoA + H+ in the cytosol. (13Z)-eicosenoyl-CoA hydrolase (EC 3.1.2.2), encoded by ACOT1 or BAAT or ACOT6.
- (11Z)-eicosenoyl-CoA + H2O => cis-gondoic acid + CoA + H+ in the cytosol. (11Z)-eicosenoyl-CoA hydrolase (EC 3.1.2.2), encoded by ACOT1 or BAAT or ACOT6.
- 9-eicosenoyl-CoA + H2O => 9-eicosenoic acid + CoA + H+ in the cytosol. 9-eicosenoyl-CoA hydrolase (EC 3.1.2.2), encoded by ACOT1 or BAAT or ACOT6.
- (8Z,11Z)-eicosadienoyl-CoA + H2O => 8,11-eicosadienoic acid + CoA + H+ in the cytosol. (8Z,11Z)-eicosadienoyl-CoA hydrolase (EC 3.1.2.2), encoded by ACOT1 or BAAT or ACOT6.
- (5Z,8Z,11Z)-eicosatrienoyl-CoA + H2O => CoA + H+ + mead acid in the cytosol. (5Z,8Z,11Z)-eicosatrienoyl-CoA hydrolase (EC 3.1.2.2), encoded by ACOT1 or BAAT or ACOT6.
- H2O + heneicosanoyl-CoA => CoA + H+ + heneicosanoic acid in the cytosol. Heneicosanoyl-CoA hydrolase (EC 3.1.2.2), encoded by BAAT or ACOT6.
- docosanoyl-CoA + H2O => behenic acid + CoA + H+ in the cytosol. Docosanoyl-CoA hydrolase (EC 3.1.2.2), encoded by BAAT or ACOT6. PMID 10092594, 9153233, 16103133, 16940157, 16103133, 16940157, 10578051, 16103133, 16940157, 16103133, 16940157, 16103133, 16940157, 16940157.
- (13Z)-docosenoyl-CoA + H2O => cis-erucic acid + CoA + H+ in the cytosol. (13Z)-docosenoyl-CoA hydrolase (EC 3.1.2.2), encoded by BAAT or ACOT6.
- (11Z)-docosenoyl-CoA + H2O => cis-cetoleic acid + CoA + H+ in the cytosol. (11Z)-docosenoyl-CoA hydrolase (EC 3.1.2.2), encoded by BAAT or ACOT6.
- H2O + tricosanoyl-CoA => CoA + H+ + tricosanoic acid in the cytosol. Tricosanoyl-CoA hydrolase (EC 3.1.2.2), encoded by BAAT or ACOT6.
- H2O + tetracosanoyl-CoA => CoA + H+ + lignocerate in the cytosol. Tetracosenoyl-CoA hydrolase (EC 3.1.2.2), encoded by BAAT or ACOT6. PMID 10092594, 9153233, 16103133, 16940157, 16103133, 16940157, 10578051, 16103133, 16940157, 16103133, 16940157, 16103133, 16940157, 16940157.
- (15Z)-tetracosenoyl-CoA + H2O => CoA + H+ + nervonic acid in the cytosol. (15Z)-tetracosenoyl-CoA hydrolase (EC 3.1.2.2), encoded by BAAT or ACOT6.
- H2O + hexacosanoyl-CoA => cerotic acid + CoA + H+ in the cytosol. Hexacosanoyl-CoA hydrolase (EC 3.1.2.2), encoded by BAAT or ACOT6.
- H2O + hexacosenoyl-CoA => CoA + H+ + ximenic acid in the cytosol. Hexacosenoyl-CoA hydrolase (EC 3.1.2.2), encoded by BAAT or ACOT6.
- H2O + linolenoyl-CoA => CoA + H+ + linolenate in the cytosol. Linolenoyl-CoA hydrolase (EC 3.1.2.2), encoded by ACOT1 or ACOT7 or BAAT.
- (6Z,9Z,12Z,15Z)-octadecatetraenoyl-CoA + H2O => CoA + H+ + stearidonic acid in the cytosol. (6Z,9Z,12Z,15Z)-octadecatetraenoyl-CoA hydrolase (EC 3.1.2.2), encoded by ACOT1 or ACOT7 or BAAT.
- (8Z,11Z,14Z,17Z)-eicosatetraenoyl-CoA + H2O => CoA + H+ + omega-3-arachidonic acid in the cytosol. (8Z,11Z,14Z,17Z)-eicosatetraenoyl-CoA hydrolase (EC 3.1.2.2), encoded by ACOT1 or BAAT or ACOT6.
- (5Z,8Z,11Z,14Z,17Z)-eicosapentaenoyl-CoA + H2O => CoA + EPA + H+ in the cytosol. (5Z,8Z,11Z,14Z,17Z)-eicosapentaenoyl-CoA hydrolase (EC 3.1.2.2), encoded by ACOT1 or BAAT or ACOT6.
- (7Z,10Z,13Z,16Z,19Z)-docosapentaenoyl-CoA + H2O => CoA + DPA + H+ in the cytosol. (7Z,10Z,13Z,16Z,19Z)-docosapentaenoyl-CoA hydrolase (EC 3.1.2.2), encoded by BAAT or ACOT6.
- (9Z,12Z,15Z,18Z,21Z)-tetracosapentaenoyl-CoA + H2O => (9Z,12Z,15Z,18Z,21Z)-TPA + CoA + H+ in the cytosol. (9Z,12Z,15Z,18Z,21Z)-tetracosapentaenoyl-CoA hydrolase (EC 3.1.2.2), encoded by BAAT or ACOT6.
- (6Z,9Z,12Z,15Z,18Z,21Z)-tetracosahexaenoyl-CoA + H2O => (6Z,9Z,12Z,15Z,18Z,21Z)-THA + CoA + H+ in the cytosol. (6Z,9Z,12Z,15Z,18Z,21Z)-tetracosahexaenoyl-CoA hydrolase (EC 3.1.2.2), encoded by BAAT or ACOT6.
- (4Z,7Z,10Z,13Z,16Z,19Z)-docosahexaenoyl-CoA + H2O => CoA + DHA + H+ in the cytosol. (4Z,7Z,10Z,13Z,16Z,19Z)-docosahexaenoyl-CoA hydrolase (EC 3.1.2.2), encoded by BAAT or ACOT6.
- (11Z,14Z,17Z)-eicosatrienoyl-CoA + H2O => (11Z,14Z,17Z)-eicosatrienoic acid + CoA + H+ in the cytosol. (11Z,14Z,17Z)-eicosatrienoyl-CoA hydrolase (EC 3.1.2.2), encoded by ACOT1 or ACOT7 or BAAT.
- 13,16,19-docosatrienoyl-CoA + H2O => 13,16,19-docosatrienoic acid + CoA + H+ in the cytosol. 13,16,19-docosatrienoyl-CoA hydrolase (EC 3.1.2.2), encoded by BAAT or ACOT6.
- 10,13,16,19-docosatetraenoyl-CoA + H2O => 10,13,16,19-docosatetraenoic acid + CoA + H+ in the cytosol. 10,13,16,19-docosatetraenoyl-CoA hydrolase (EC 3.1.2.2), encoded by BAAT or ACOT6.
- 12,15,18,21-tetracosatetraenoyl-CoA + H2O => 12,15,18,21-tetracosatetraenoic acid + CoA + H+ in the cytosol. 12,15,18,21-tetracosatetraenoyl-CoA hydrolase (EC 3.1.2.2), encoded by BAAT or ACOT6.
- H2O + linoleoyl-CoA => CoA + H+ + linoleate in the cytosol. Linoleoyl-CoA hydrolase (EC 3.1.2.2), encoded by ACOT1 or ACOT7 or BAAT or ACOT13 or THEM4.
- gamma-linolenoyl-CoA + H2O => CoA + gamma-linolenate + H+ in the cytosol. Gamma-linolenoyl-CoA hydrolase (EC 3.1.2.2), encoded by ACOT1 or ACOT7 or BAAT or ACOT13 or THEM4.
- dihomo-gamma-linolenoyl-CoA + H2O => CoA + dihomo-gamma-linolenate + H+ in the cytosol. Dihomo-gamma-linolenoyl-CoA hydrolase (EC 3.1.2.2), encoded by ACOT1 or ACOT7 or BAAT or ACOT13 or THEM4.
- arachidonyl-CoA + H2O => arachidonate + CoA + H+ in the cytosol. Arachidonyl-CoA hydrolase (EC 3.1.2.2), encoded by ACOT1 or ACOT7 or BAAT or ACOT13 or THEM4.
- (7Z,10Z,13Z,16Z)-docosatetraenoyl-CoA + H2O => adrenic acid + CoA + H+ in the cytosol. (7Z,10Z,13Z,16Z)-docosatetraenoyl-CoA hydrolase (EC 3.1.2.2), encoded by BAAT or ACOT6.
- (9Z,12Z,15Z,18Z)-tetracosatetraenoyl-CoA + H2O => (9Z,12Z,15Z,18Z)-TTA + CoA + H+ in the cytosol. (9Z,12Z,15Z,18Z)-tetracosatetraenoyl-CoA hydrolase (EC 3.1.2.2), encoded by BAAT or ACOT6.
- (6Z,9Z,12Z,15Z,18Z)-tetracosapentaenoyl-CoA + H2O => (6Z,9Z,12Z,15Z,18Z)-TPA + CoA + H+ in the cytosol. (6Z,9Z,12Z,15Z,18Z)-tetracosapentaenoyl-CoA hydrolase (EC 3.1.2.2), encoded by BAAT or ACOT6.
- (4Z,7Z,10Z,13Z,16Z)-docosapentaenoyl-CoA + H2O => (4Z,7Z,10Z,13Z,16Z)-DPA + CoA + H+ in the cytosol. (4Z,7Z,10Z,13Z,16Z)-docosapentaenoyl-CoA hydrolase (EC 3.1.2.2), encoded by BAAT or ACOT6.
- (11Z,14Z)-eicosadienoyl-CoA + H2O => (11Z,14Z)-eicosadienoic acid + CoA + H+ in the cytosol. (11Z,14Z)-eicosadienoyl-CoA hydrolase (EC 3.1.2.2), encoded by ACOT1 or BAAT or ACOT6.
- (13Z,16Z)-docosadienoyl-CoA + H2O => (13Z,16Z)-docosadienoic acid + CoA + H+ in the cytosol. (13Z,16Z)-docosadienoyl-CoA hydrolase (EC 3.1.2.2), encoded by BAAT or ACOT6.
- 10,13,16-docosatrienoyl-CoA + H2O => 10,13,16-docosatriynoic acid + CoA + H+ in the cytosol. 10,13,16-docosatrienoyl-CoA hydrolase (EC 3.1.2.2), encoded by BAAT or ACOT6.
- H2O + propanoyl-CoA => CoA + H+ + propanoate in the peroxisome. Propanoyl-CoA hydrolase (peroxisomal) (EC 3.1.2.2), encoded by ACOT8 or ACOT4. PMID 11013297, 11013297.
- acetyl-CoA + H2O => acetate + CoA + H+ in the peroxisome. Acetyl-CoA hydrolase (peroxisomal) (EC 3.1.2.27), encoded by ACOT8 or ACOT4. PMID 10092594, 16756494.
- formyl-CoA + H2O => CoA + formate + H+ in the peroxisome. Formyl-CoA hydrolase, no gene assigned. PMID 9166898.
- formyl-CoA + H2O => CoA + formate + H+ in the cytosol. Formyl-CoA hydrolase, no gene assigned. PMID 9166898.
- butyryl-CoA + H2O => butyrate + CoA + H+ in the cytosol. Butyryl-CoA hydrolase (EC 3.1.2.2), encoded by ACOT12.
- H2O + octanoyl-CoA => CoA + H+ + octanoic acid in the cytosol. Octanoyl-CoA hydrolase (EC 3.1.2.2), encoded by ACOT7.
- decanoyl-CoA + H2O => CoA + decanoic acid + H+ in the cytosol. Decanoyl-CoA hydrolase (EC 3.1.2.2), encoded by ACOT7.
- H2O + undecanoyl-CoA => CoA + H+ + undecylic acid in the cytosol. Undecanoyl-CoA hydrolase (EC 3.1.2.2), encoded by ACOT7.